One subsystem of Pseudomonas_fluorescens_SBW25_SEED_model (auz107/DS_Lab), a genome-scale metabolic model of Pseudomonas fluorescens: 165 reactions and 268 genes (part 2 of 2).
The model file names no subsystems; reactions are grouped by the subsystem or pathway that their identifiers have in BiGG, VMH, KEGG or MetaCyc, so a group may be only a fragment of its pathway.

77. Dipeptide transport via ABC system (ala-gln), EC 3.6.3.23, 3.A.1.5.-
   H2O [cytosol_0] + ATP [cytosol_0] + Ala-Gln [extracellular_0] => Ala-Gln [cytosol_0] + ADP [cytosol_0] + H+ [cytosol_0] + Phosphate [cytosol_0]
   Genes: kb|g.392.peg.1327 or kb|g.392.peg.444 or kb|g.392.peg.67 or kb|g.392.peg.49 or kb|g.392.peg.1136 or kb|g.392.peg.5138 or kb|g.392.peg.225 or kb|g.392.peg.1839 or kb|g.392.peg.635 or kb|g.392.peg.1363 or kb|g.392.peg.2873 or kb|g.392.peg.2832

78. L-Isoleucine-ABC transport, EC 3.6.3.22
   L-Isoleucine [extracellular_0] + H2O [cytosol_0] + ATP [cytosol_0] => L-Isoleucine [cytosol_0] + ADP [cytosol_0] + H+ [cytosol_0] + Phosphate [cytosol_0]
   Genes: kb|g.392.peg.6149 or kb|g.392.peg.3483 or kb|g.392.peg.3735 or kb|g.392.peg.2965 or kb|g.392.peg.6231 or kb|g.392.peg.3793 or kb|g.392.peg.198 or kb|g.392.peg.6202 or kb|g.392.peg.6229 or kb|g.392.peg.2619 or kb|g.392.peg.522 or kb|g.392.peg.3763 or kb|g.392.peg.955 or kb|g.392.peg.2410 or kb|g.392.peg.3878 or kb|g.392.peg.6156 or kb|g.392.peg.3413

79. Branched chain amino acid:H+ symporter (Isoleucine)
   L-Isoleucine [extracellular_0] + H+ [extracellular_0] <=> L-Isoleucine [cytosol_0] + H+ [cytosol_0]
   Genes: kb|g.392.peg.1155

80. PIt8, EC 2.A.58.-.-
   3 Na+ [extracellular_0] + Phosphate [extracellular_0] <=> 3 Na+ [cytosol_0] + Phosphate [cytosol_0]
   Genes: kb|g.392.peg.2466

81. Ammonia transport via diffusion
   NH3 [extracellular_0] <=> NH3 [cytosol_0]
   Genes: kb|g.392.peg.1655 or kb|g.392.peg.1113 or kb|g.392.peg.5213

82. L-Arabinose-ABC transport
   L-Arabinose [extracellular_0] + H2O [cytosol_0] + ATP [cytosol_0] => L-Arabinose [cytosol_0] + ADP [cytosol_0] + H+ [cytosol_0] + Phosphate [cytosol_0]
   Genes: kb|g.392.peg.1786 or kb|g.392.peg.4883 or kb|g.392.peg.4013 or kb|g.392.peg.1621 or kb|g.392.peg.1553 or kb|g.392.peg.4183

83. Octadecanoate transport via proton symport
   ocdca [extracellular_0] + H+ [extracellular_0] <=> H+ [cytosol_0] + ocdca [cytosol_0]
   Genes: kb|g.392.peg.2507 or kb|g.392.peg.4299 or kb|g.392.peg.2438 or kb|g.392.peg.4524

84. L-Glutamine-ABC transport, EC 3.6.3.21, 7.4.2.1
   L-Glutamine [extracellular_0] + H2O [cytosol_0] + ATP [cytosol_0] => L-Glutamine [cytosol_0] + ADP [cytosol_0] + H+ [cytosol_0] + Phosphate [cytosol_0]
   Genes: unknown genes and kb|g.392.peg.3923

85. Betaine-ABC transport, EC 3.A.1.12.-
   H2O [cytosol_0] + ATP [cytosol_0] + BET [extracellular_0] => ADP [cytosol_0] + BET [cytosol_0] + H+ [cytosol_0] + Phosphate [cytosol_0]
   Genes: kb|g.392.peg.5523 or kb|g.392.peg.1727 or kb|g.392.peg.5495 or kb|g.392.peg.4673 or kb|g.392.peg.5053 or kb|g.392.peg.1954

86. L-Leucine-ABC transport, EC 3.6.3.22
   H2O [cytosol_0] + ATP [cytosol_0] + L-Leucine [extracellular_0] => L-Leucine [cytosol_0] + ADP [cytosol_0] + H+ [cytosol_0] + Phosphate [cytosol_0]
   Genes: kb|g.392.peg.6149 or kb|g.392.peg.3483 or kb|g.392.peg.3735 or kb|g.392.peg.2965 or kb|g.392.peg.6231 or kb|g.392.peg.3793 or kb|g.392.peg.198 or kb|g.392.peg.6202 or kb|g.392.peg.6229 or kb|g.392.peg.2619 or kb|g.392.peg.522 or kb|g.392.peg.3763 or kb|g.392.peg.955 or kb|g.392.peg.2410 or kb|g.392.peg.3878 or kb|g.392.peg.6156 or kb|g.392.peg.3413

87. Branched chain amino acid:H+ symporter (Leucine)
   H+ [extracellular_0] + L-Leucine [extracellular_0] <=> L-Leucine [cytosol_0] + H+ [cytosol_0]
   Genes: kb|g.392.peg.1155

88. Hypoxanthine ion-coupled transport
   HYXN [extracellular_0] + H+ [extracellular_0] <=> HYXN [cytosol_0] + H+ [cytosol_0]
   Genes: kb|g.392.peg.3160 or kb|g.392.peg.4562

89. SERt2, EC 2.A.42.-.-
   L-Serine [extracellular_0] + H+ [extracellular_0] <=> L-Serine [cytosol_0] + H+ [cytosol_0]
   Genes: kb|g.392.peg.2291 or kb|g.392.peg.1396 or kb|g.392.peg.707 or kb|g.392.peg.2344 or kb|g.392.peg.970

90. succinate transporter in/out via proton symport, EC 2.A.56.-.-
   Succinate [extracellular_0] + H+ [extracellular_0] <=> Succinate [cytosol_0] + H+ [cytosol_0]
   Genes: kb|g.392.peg.2441 or kb|g.392.peg.2352 or kb|g.392.peg.2538 or kb|g.392.peg.3234

91. Potassium ABC transporter, EC 3.6.3.10, 3.6.3.12, 7.2.2.d
   K+ [extracellular_0] + H2O [cytosol_0] + ATP [cytosol_0] => K+ [cytosol_0] + ADP [cytosol_0] + H+ [cytosol_0] + Phosphate [cytosol_0]
   Genes: kb|g.392.peg.563 or kb|g.392.peg.691 or kb|g.392.peg.271

92. Fe(III)dicitrate-ABC transport, EC 3.6.3.34, 7.2.2.r
   H2O [cytosol_0] + ATP [cytosol_0] + Fe(III)dicitrate [extracellular_0] => Fe(III)dicitrate [cytosol_0] + ADP [cytosol_0] + H+ [cytosol_0] + Phosphate [cytosol_0]
   Genes: (kb|g.392.peg.3353 or kb|g.392.peg.3680) and kb|g.392.peg.3885

93. iron (II) transport via ABC system
   H2O [cytosol_0] + ATP [cytosol_0] + Fe2+ [extracellular_0] => Fe2+ [cytosol_0] + ADP [cytosol_0] + H+ [cytosol_0] + Phosphate [cytosol_0]
   Genes: unknown gene

94. Isethionate transport via ABC system
   H2O [cytosol_0] + ATP [cytosol_0] + Isethionate [extracellular_0] => Isethionate [cytosol_0] + ADP [cytosol_0] + H+ [cytosol_0] + Phosphate [cytosol_0]
   Genes: kb|g.392.peg.1174 and (kb|g.392.peg.5265 or kb|g.392.peg.3253 or kb|g.392.peg.3995) and (kb|g.392.peg.3092 or kb|g.392.peg.3683)

95. 2-oxoglutarate transport in via proton symport, EC 2.A.1.6.-
   2-Oxoglutarate [extracellular_0] + H+ [extracellular_0] <=> 2-Oxoglutarate [cytosol_0] + H+ [cytosol_0]
   Genes: kb|g.392.peg.4996

96. chlorideion transport out via diffusion
   Cl- [extracellular_0] <=> Cl- [cytosol_0]
   Genes: kb|g.392.peg.1642 or kb|g.392.peg.1810

97. Dipeptide transport via ABC system (gly-glu)
   gly-glu-L [extracellular_0] + H2O [cytosol_0] + ATP [cytosol_0] => ADP [cytosol_0] + gly-glu-L [cytosol_0] + H+ [cytosol_0] + Phosphate [cytosol_0]
   Genes: kb|g.392.peg.1327 or kb|g.392.peg.444 or kb|g.392.peg.67 or kb|g.392.peg.49 or kb|g.392.peg.1136 or kb|g.392.peg.5138 or kb|g.392.peg.225 or kb|g.392.peg.1839 or kb|g.392.peg.635 or kb|g.392.peg.1363 or kb|g.392.peg.2873 or kb|g.392.peg.2832

98. manganese transport in via proton symport, EC 2.A.55.-.-
   Mn2+ [extracellular_0] + H+ [extracellular_0] => Mn2+ [cytosol_0] + H+ [cytosol_0]
   Genes: kb|g.392.peg.1408

99. glucuronate transport in via proton symport, EC 2.A.1.14.-
   Glucuronate [extracellular_0] + H+ [extracellular_0] <=> Glucuronate [cytosol_0] + H+ [cytosol_0]
   Genes: kb|g.392.peg.2196 or kb|g.392.peg.4765

100. phosphate ABC transporter permease protein
   PPi [cytosol_0] + H+ [cytosol_0] => H+ [extracellular_0] + PPi [extracellular_0]
   Genes: kb|g.392.peg.4701 or kb|g.392.peg.854

101. Arsenate transporter
   Arsenate [cytosol_0] => Arsenate [extracellular_0]
   Genes: kb|g.392.peg.2130

102. Potassium uptake, EC 1.A.1.-.-
   K+ [extracellular_0] <=> K+ [cytosol_0]
   Genes: kb|g.392.peg.3301 or kb|g.392.peg.4367 or kb|g.392.peg.5551 or kb|g.392.peg.5823

103. ethanesulfonate transport via ABC system
   H2O [cytosol_0] + ATP [cytosol_0] + ethanesulfonate [extracellular_0] => ADP [cytosol_0] + H+ [cytosol_0] + ethanesulfonate [cytosol_0] + Phosphate [cytosol_0]
   Genes: kb|g.392.peg.1174 and (kb|g.392.peg.5265 or kb|g.392.peg.3253 or kb|g.392.peg.3995) and (kb|g.392.peg.3092 or kb|g.392.peg.3683)

104. Dipeptide transport via ABC system (gly-gln), EC 3.6.3.23, 3.A.1.5.-
   H2O [cytosol_0] + ATP [cytosol_0] + Gly-Gln [extracellular_0] => ADP [cytosol_0] + H+ [cytosol_0] + Gly-Gln [cytosol_0] + Phosphate [cytosol_0]
   Genes: kb|g.392.peg.1327 or kb|g.392.peg.444 or kb|g.392.peg.67 or kb|g.392.peg.49 or kb|g.392.peg.1136 or kb|g.392.peg.5138 or kb|g.392.peg.225 or kb|g.392.peg.1839 or kb|g.392.peg.635 or kb|g.392.peg.1363 or kb|g.392.peg.2873 or kb|g.392.peg.2832

105. Dipeptide transport via ABC system (gly-asn), EC 3.A.1.5.-
   H2O [cytosol_0] + gly-asn-L [extracellular_0] + ATP [cytosol_0] => gly-asn-L [cytosol_0] + ADP [cytosol_0] + H+ [cytosol_0] + Phosphate [cytosol_0]
   Genes: kb|g.392.peg.1327 or kb|g.392.peg.444 or kb|g.392.peg.67 or kb|g.392.peg.49 or kb|g.392.peg.1136 or kb|g.392.peg.5138 or kb|g.392.peg.225 or kb|g.392.peg.1839 or kb|g.392.peg.635 or kb|g.392.peg.1363 or kb|g.392.peg.2873 or kb|g.392.peg.2832

106. cadmium transport out via ABC system, EC 3.6.3.3, 3.6.3.46, 3.A.3.-.-
   H2O [cytosol_0] + Cd2+ [cytosol_0] + ATP [cytosol_0] => Cd2+ [extracellular_0] + ADP [cytosol_0] + H+ [cytosol_0] + Phosphate [cytosol_0]
   Genes: kb|g.392.peg.5357 or kb|g.392.peg.6244

107. cadminum transport out via antiport
   K+ [extracellular_0] + Cd2+ [cytosol_0] + H+ [extracellular_0] <=> Cd2+ [extracellular_0] + K+ [cytosol_0] + H+ [cytosol_0]
   Genes: kb|g.392.peg.6199

108. Maltotriose transport via ABC system, EC 3.6.3.18
   H2O [cytosol_0] + ATP [cytosol_0] + Amylotriose [extracellular_0] => Amylotriose [cytosol_0] + ADP [cytosol_0] + H+ [cytosol_0] + Phosphate [cytosol_0]
   Genes: kb|g.392.peg.4009

109. calcium transport in/out via proton antiporter, EC 2.A.19.-.-
   Ca2+ [cytosol_0] + H+ [extracellular_0] <=> H+ [cytosol_0] + Ca2+ [extracellular_0]
   Genes: kb|g.392.peg.6162

110. cytosine transport in via proton symport
   H+ [extracellular_0] + Cytosine [extracellular_0] <=> H+ [cytosol_0] + Cytosine [cytosol_0]
   Genes: ((kb|g.392.peg.4958 or kb|g.392.peg.5589) and (kb|g.392.peg.1061 or kb|g.392.peg.1203)) or kb|g.392.peg.5216 or kb|g.392.peg.4896 or kb|g.392.peg.4371 or kb|g.392.peg.1055

111. FE3t4
   fe3 [extracellular_0] => fe3 [cytosol_0]
   Genes: kb|g.392.peg.2581 and (kb|g.392.peg.2281 or kb|g.392.peg.2413)

112. L-methionine S-oxide transport via ABC system
   H2O [cytosol_0] + L-Methionine S-oxide [extracellular_0] + ATP [cytosol_0] => L-Methionine S-oxide [cytosol_0] + ADP [cytosol_0] + H+ [cytosol_0] + Phosphate [cytosol_0]
   Genes: (kb|g.392.peg.2989 or kb|g.392.peg.3665) and kb|g.392.peg.4512 and unknown gene

113. cysteate transport via ABC system
   L-Cysteate [extracellular_0] + H2O [cytosol_0] + ATP [cytosol_0] => L-Cysteate [cytosol_0] + ADP [cytosol_0] + H+ [cytosol_0] + Phosphate [cytosol_0]
   Genes: kb|g.392.peg.1174 and (kb|g.392.peg.5265 or kb|g.392.peg.3253 or kb|g.392.peg.3995) and (kb|g.392.peg.3092 or kb|g.392.peg.3683)

114. Mercury (Hg+2) ABC transporter
   Hg2+ [cytosol_0] + H2O [cytosol_0] + ATP [cytosol_0] => Hg2+ [extracellular_0] + ADP [cytosol_0] + H+ [cytosol_0] + Phosphate [cytosol_0]
   Genes: kb|g.392.peg.5357 or kb|g.392.peg.6244

115. butanesulfonate transport via ABC system
   H2O [cytosol_0] + ATP [cytosol_0] + butanesulfonate [extracellular_0] => butanesulfonate [cytosol_0] + ADP [cytosol_0] + H+ [cytosol_0] + Phosphate [cytosol_0]
   Genes: kb|g.392.peg.1174 and (kb|g.392.peg.5265 or kb|g.392.peg.3253 or kb|g.392.peg.3995) and (kb|g.392.peg.3092 or kb|g.392.peg.3683)

116. galactarate transport in via proton symport, EC 2.A.3.1.-
   D-Mucic acid [extracellular_0] + H+ [extracellular_0] <=> H+ [cytosol_0] + D-Mucic acid [cytosol_0]
   Genes: kb|g.392.peg.1910 or kb|g.392.peg.280

117. galacturonate transport in via proton symport, EC 2.A.1.14.-
   D-Galacturonate [extracellular_0] + H+ [extracellular_0] <=> D-Galacturonate [cytosol_0] + H+ [cytosol_0]
   Genes: kb|g.392.peg.2196 or kb|g.392.peg.4765

118. L-lactate reversible transport via proton symport
   L-Lactate [extracellular_0] + H+ [extracellular_0] <=> L-Lactate [cytosol_0] + H+ [cytosol_0]
   Genes: kb|g.392.peg.4607 or kb|g.392.peg.3961

119. Hexadecanoate transport via proton symport
   Palmitate [extracellular_0] + H+ [extracellular_0] <=> H+ [cytosol_0] + Palmitate [cytosol_0]
   Genes: kb|g.392.peg.2507 or kb|g.392.peg.4299 or kb|g.392.peg.2438 or kb|g.392.peg.4524

120. Dipeptide transport via ABC system (ala-gly), EC 3.6.3.23, 3.A.1.5.-
   L-alanylglycine [extracellular_0] + H2O [cytosol_0] + ATP [cytosol_0] => ADP [cytosol_0] + L-alanylglycine [cytosol_0] + H+ [cytosol_0] + Phosphate [cytosol_0]
   Genes: kb|g.392.peg.1327 or kb|g.392.peg.444 or kb|g.392.peg.67 or kb|g.392.peg.49 or kb|g.392.peg.1136 or kb|g.392.peg.5138 or kb|g.392.peg.225 or kb|g.392.peg.1839 or kb|g.392.peg.635 or kb|g.392.peg.1363 or kb|g.392.peg.2873 or kb|g.392.peg.2832

121. MOPS transport via ABC system
   MOPS [extracellular_0] + H2O [cytosol_0] + ATP [cytosol_0] => ADP [cytosol_0] + H+ [cytosol_0] + MOPS [cytosol_0] + Phosphate [cytosol_0]
   Genes: kb|g.392.peg.1174 and (kb|g.392.peg.5265 or kb|g.392.peg.3253 or kb|g.392.peg.3995) and (kb|g.392.peg.3092 or kb|g.392.peg.3683)

122. Cob(1)alamin transport via ABC system, EC 3.6.3.33
   H2O [cytosol_0] + ATP [cytosol_0] + Cbl [extracellular_0] => Cbl [cytosol_0] + ADP [cytosol_0] + H+ [cytosol_0] + Phosphate [cytosol_0]
   Genes: (kb|g.392.peg.1609 or kb|g.392.peg.5965) and unknown genes and kb|g.392.peg.5673

123. Thiamine transport in via proton symport
   Thiamin [extracellular_0] + H+ [extracellular_0] <=> Thiamin [cytosol_0] + H+ [cytosol_0]
   Genes: kb|g.392.peg.5216 or kb|g.392.peg.4896 or kb|g.392.peg.4371 or kb|g.392.peg.1055

124. L-tryptophan transport in via proton symport, EC 2.A.3.1.-
   L-Tryptophan [extracellular_0] + H+ [extracellular_0] <=> H+ [cytosol_0] + L-Tryptophan [cytosol_0]
   Genes: kb|g.392.peg.4321 or kb|g.392.peg.4772

125. Cyanate transport via proton symport
   Cyanate [extracellular_0] + H+ [extracellular_0] <=> H+ [cytosol_0] + Cyanate [cytosol_0]
   Genes: kb|g.392.peg.142

126. Proton sodium antiport
   Na+ [extracellular_0] + H+ [cytosol_0] <=> Na+ [cytosol_0] + H+ [extracellular_0]
   Genes: kb|g.392.peg.2923 or kb|g.392.peg.959

127. Dipeptide transport via ABC system (gly-met), EC 3.6.3.23, 3.A.1.5.-
   H2O [cytosol_0] + ATP [cytosol_0] + Gly-Met [extracellular_0] => ADP [cytosol_0] + H+ [cytosol_0] + Gly-Met [cytosol_0] + Phosphate [cytosol_0]
   Genes: kb|g.392.peg.1327 or kb|g.392.peg.444 or kb|g.392.peg.67 or kb|g.392.peg.49 or kb|g.392.peg.1136 or kb|g.392.peg.5138 or kb|g.392.peg.225 or kb|g.392.peg.1839 or kb|g.392.peg.635 or kb|g.392.peg.1363 or kb|g.392.peg.2873 or kb|g.392.peg.2832

128. Uracil ion-coupled transport, EC 2.A.40.-.-
   Uracil [extracellular_0] + H+ [extracellular_0] <=> H+ [cytosol_0] + Uracil [cytosol_0]
   Genes: kb|g.392.peg.641 or kb|g.392.peg.5216 or kb|g.392.peg.4896 or kb|g.392.peg.4371 or kb|g.392.peg.1055

129. D-Xylose-ABC transport
   Xylose [extracellular_0] + H2O [cytosol_0] + ATP [cytosol_0] => ADP [cytosol_0] + H+ [cytosol_0] + Phosphate [cytosol_0] + Xylose [cytosol_0]
   Genes: (kb|g.392.peg.3612 or kb|g.392.peg.1626 or kb|g.392.peg.3164 or kb|g.392.peg.2317) and (kb|g.392.peg.2591 or kb|g.392.peg.3838 or kb|g.392.peg.1722) and unknown gene

130. Lead (Pb+2) ABC transporter
   Pb [cytosol_0] + H2O [cytosol_0] + ATP [cytosol_0] => Pb [extracellular_0] + ADP [cytosol_0] + H+ [cytosol_0] + Phosphate [cytosol_0]
   Genes: kb|g.392.peg.5357 or kb|g.392.peg.6244

131. cobalt transport in/out via permease (no H+)
   Co2+ [cytosol_0] <=> Co2+ [extracellular_0]
   Genes: kb|g.392.peg.4575

132. D-alanine transport in via proton symport, EC 2.A.3.1.-
   H+ [extracellular_0] + D-Alanine [extracellular_0] <=> D-Alanine [cytosol_0] + H+ [cytosol_0]
   Genes: unknown genes or kb|g.392.peg.2291 or kb|g.392.peg.1396 or kb|g.392.peg.707

133. transport of malonate [extraorganism-cytosol](secondary symport)
   Malonate [extracellular_0] + Na+ [extracellular_0] <=> Malonate [cytosol_0] + Na+ [cytosol_0]
   Genes: kb|g.392.peg.5328 and kb|g.392.peg.5697

134. Maltose-ABC transport, EC 3.6.3.18, 3.6.3.19, 3.A.1.1.-
   H2O [cytosol_0] + ATP [cytosol_0] + Maltose [extracellular_0] => Maltose [cytosol_0] + ADP [cytosol_0] + H+ [cytosol_0] + Phosphate [cytosol_0]
   Genes: kb|g.392.peg.4009

135. Gly-Phe ABC transporters, EC 3.A.1.5.-
   H2O [cytosol_0] + ATP [cytosol_0] + Gly-Phe [extracellular_0] => ADP [cytosol_0] + Phosphate [cytosol_0] + Gly-Phe [cytosol_0]
   Genes: kb|g.392.peg.1327 or kb|g.392.peg.444 or kb|g.392.peg.67 or kb|g.392.peg.49 or kb|g.392.peg.1136 or kb|g.392.peg.5138 or kb|g.392.peg.225 or kb|g.392.peg.1839 or kb|g.392.peg.635 or kb|g.392.peg.1363 or kb|g.392.peg.2873 or kb|g.392.peg.2832

136. Thiamin-ABC transport, EC 7.6.2.p
   Thiamin [extracellular_0] + H2O [cytosol_0] + ATP [cytosol_0] => ADP [cytosol_0] + Thiamin [cytosol_0] + H+ [cytosol_0] + Phosphate [cytosol_0]
   Genes: unknown genes and kb|g.392.peg.1774

137. Urea transport via facilitate diffusion
   Urea [extracellular_0] <=> Urea [cytosol_0]
   Genes: kb|g.392.peg.1663

138. Putrescine-ABC transport, EC 3.6.3.31
   H2O [cytosol_0] + ATP [cytosol_0] + Putrescine [extracellular_0] => Putrescine [cytosol_0] + ADP [cytosol_0] + H+ [cytosol_0] + Phosphate [cytosol_0]
   Genes: kb|g.392.peg.5284 and (kb|g.392.peg.196 or kb|g.392.peg.5291) and kb|g.392.peg.5236 and (kb|g.392.peg.5751 or kb|g.392.peg.759) and (kb|g.392.peg.433 or kb|g.392.peg.5593) and (kb|g.392.peg.666 or kb|g.392.peg.5649) and kb|g.392.peg.5636

139. Cobalamin uptake in via ABC transport, EC 3.6.3.33
   H2O [cytosol_0] + ATP [cytosol_0] + Vitamin B12r [extracellular_0] => ADP [cytosol_0] + Vitamin B12r [cytosol_0] + H+ [cytosol_0] + Phosphate [cytosol_0]
   Genes: unknown genes and kb|g.392.peg.5673

140. Dipeptide transport via ABC system (ala-thr), EC 3.A.1.5.-
   H2O [cytosol_0] + ATP [cytosol_0] + ala-L-Thr-L [extracellular_0] => ADP [cytosol_0] + H+ [cytosol_0] + ala-L-Thr-L [cytosol_0] + Phosphate [cytosol_0]
   Genes: kb|g.392.peg.1327 or kb|g.392.peg.444 or kb|g.392.peg.67 or kb|g.392.peg.49 or kb|g.392.peg.1136 or kb|g.392.peg.5138 or kb|g.392.peg.225 or kb|g.392.peg.1839 or kb|g.392.peg.635 or kb|g.392.peg.1363 or kb|g.392.peg.2873 or kb|g.392.peg.2832

141. Tetradecanoate transport via proton symport
   Myristic acid [extracellular_0] + H+ [extracellular_0] <=> Myristic acid [cytosol_0] + H+ [cytosol_0]
   Genes: kb|g.392.peg.2507 or kb|g.392.peg.4299 or kb|g.392.peg.2438 or kb|g.392.peg.4524

142. D-Methionine-ABC transport, EC 7.4.2.j
   H2O [cytosol_0] + ATP [cytosol_0] + D-Methionine [extracellular_0] => ADP [cytosol_0] + D-Methionine [cytosol_0] + H+ [cytosol_0] + Phosphate [cytosol_0]
   Genes: (kb|g.392.peg.2989 or kb|g.392.peg.3665) and kb|g.392.peg.4512 and unknown gene

143. Dipeptide transport via ABC system (gly-pro-L), EC 3.A.1.5.-
   H2O [cytosol_0] + ATP [cytosol_0] + gly-pro-L [extracellular_0] => gly-pro-L [cytosol_0] + ADP [cytosol_0] + H+ [cytosol_0] + Phosphate [cytosol_0]
   Genes: kb|g.392.peg.1327 or kb|g.392.peg.444 or kb|g.392.peg.67 or kb|g.392.peg.49 or kb|g.392.peg.1136 or kb|g.392.peg.5138 or kb|g.392.peg.225 or kb|g.392.peg.1839 or kb|g.392.peg.635 or kb|g.392.peg.1363 or kb|g.392.peg.2873 or kb|g.392.peg.2832

144. allantoin transport in via proton symport
   H+ [extracellular_0] + Allantoin [extracellular_0] <=> Allantoin [cytosol_0] + H+ [cytosol_0]
   Genes: kb|g.392.peg.5216 or kb|g.392.peg.4896 or kb|g.392.peg.4371 or kb|g.392.peg.1055

145. L-Glutamate-ABC transport, EC 3.6.3.21
   L-Glutamate [extracellular_0] + H2O [cytosol_0] + ATP [cytosol_0] => L-Glutamate [cytosol_0] + ADP [cytosol_0] + H+ [cytosol_0] + Phosphate [cytosol_0]
   Genes: (kb|g.392.peg.27 or kb|g.392.peg.3819) and (kb|g.392.peg.340 or kb|g.392.peg.422 or kb|g.392.peg.3615) and (kb|g.392.peg.5736 or kb|g.392.peg.4806 or kb|g.392.peg.664 or kb|g.392.peg.262) and (kb|g.392.peg.210 or kb|g.392.peg.3719 or kb|g.392.peg.405)

146. TYRt6, EC 2.A.3.1.-
   H+ [extracellular_0] + L-Tyrosine [extracellular_0] <=> H+ [cytosol_0] + L-Tyrosine [cytosol_0]
   Genes: kb|g.392.peg.4321 or kb|g.392.peg.4772

147. Fe3+-ABC transport, EC 3.6.3.30, 7.2.2.e
   H2O [cytosol_0] + ATP [cytosol_0] + fe3 [extracellular_0] => ADP [cytosol_0] + H+ [cytosol_0] + Phosphate [cytosol_0] + fe3 [cytosol_0]
   Genes: unknown gene

148. H2Ot5
   H2O [cytosol_0] => H2O [extracellular_0]
   Genes: unknown gene

149. CO2 transport via diffusion
   CO2 [extracellular_0] <=> CO2 [cytosol_0]
   Genes: unknown gene

150. O2 transport via diffusion
   O2 [extracellular_0] <=> O2 [cytosol_0]
   Genes: unknown gene

151. riboflavin transport in/out via proton symport
   H+ [extracellular_0] + Riboflavin [extracellular_0] => H+ [cytosol_0] + Riboflavin [cytosol_0]
   Genes: unknown gene

152. FOLt
   H+ [extracellular_0] + Folate [extracellular_0] => H+ [cytosol_0] + Folate [cytosol_0]
   Genes: unknown gene

153. Fatty acid permease
   ddca [extracellular_0] => ddca [cytosol_0]
   Genes: unknown gene

154. magnesium transport in/out via permease (no H+), EC 1.A.35.-.-
   Mg [cytosol_0] <=> Mg [extracellular_0]
   Genes: kb|g.392.peg.4575 or kb|g.392.peg.4676

155. magnesium transport via ABC system, EC 3.6.3.2, 7.2.2.m
   H2O [cytosol_0] + ATP [cytosol_0] + Mg [extracellular_0] => Mg [cytosol_0] + ADP [cytosol_0] + H+ [cytosol_0] + Phosphate [cytosol_0]
   Genes: unknown gene

156. ZN2t4
   K+ [extracellular_0] + Zn2+ [cytosol_0] + H+ [extracellular_0] <=> K+ [cytosol_0] + H+ [cytosol_0] + Zn2+ [extracellular_0]
   Genes: kb|g.392.peg.6199

157. Zinc-ABC transport, EC 3.A.1.15.-, 7.2.2.s
   H2O [cytosol_0] + ATP [cytosol_0] + Zn2+ [extracellular_0] => ADP [cytosol_0] + H+ [cytosol_0] + Zn2+ [cytosol_0] + Phosphate [cytosol_0]
   Genes: (kb|g.392.peg.5635 or kb|g.392.peg.2261) and kb|g.392.peg.5882 and (kb|g.392.peg.2084 or kb|g.392.peg.5464)

158. LYSt3r
   L-Lysine [cytosol_0] + H+ [extracellular_0] <=> L-Lysine [extracellular_0] + H+ [cytosol_0]
   Genes: kb|g.392.peg.3003 or kb|g.392.peg.2773 or kb|g.392.peg.1268 or kb|g.392.peg.2987

159. L-Lysine-ABC transport, EC 3.6.3.21
   L-Lysine [extracellular_0] + H2O [cytosol_0] + ATP [cytosol_0] => ADP [cytosol_0] + H+ [cytosol_0] + L-Lysine [cytosol_0] + Phosphate [cytosol_0]
   Genes: kb|g.392.peg.59

160. D-Ribose ABC transport, EC 3.6.3.17
   H2O [cytosol_0] + D-Ribose [extracellular_0] + ATP [cytosol_0] => ADP [cytosol_0] + H+ [cytosol_0] + Phosphate [cytosol_0] + D-Ribose [cytosol_0]
   Genes: kb|g.392.peg.3331 and kb|g.392.peg.3566 and (kb|g.392.peg.3728 or kb|g.392.peg.3537 or kb|g.392.peg.1432 or kb|g.392.peg.3638 or kb|g.392.peg.2229) and kb|g.392.peg.3038

161. D-ribose transport out via ABC system, EC 3.A.1.2.-
   H2O [cytosol_0] + ATP [cytosol_0] + D-Ribose [cytosol_0] => D-Ribose [extracellular_0] + ADP [cytosol_0] + H+ [cytosol_0] + Phosphate [cytosol_0]
   Genes: kb|g.392.peg.3331 and kb|g.392.peg.3566 and (kb|g.392.peg.3728 or kb|g.392.peg.3537 or kb|g.392.peg.1432 or kb|g.392.peg.3638 or kb|g.392.peg.2229) and kb|g.392.peg.3038

162. L-Ornithine-ABC transport, EC 3.6.3.21
   H2O [cytosol_0] + Ornithine [extracellular_0] + ATP [cytosol_0] => ADP [cytosol_0] + Ornithine [cytosol_0] + H+ [cytosol_0] + Phosphate [cytosol_0]
   Genes: kb|g.392.peg.59

163. arginine/ornithine antiporter
   L-Arginine [extracellular_0] + Ornithine [cytosol_0] <=> L-Arginine [cytosol_0] + Ornithine [extracellular_0]
   Genes: kb|g.392.peg.4489 or kb|g.392.peg.4655

164. Copper transport via ABC system
   H2O [cytosol_0] + ATP [cytosol_0] + Cu2+ [extracellular_0] => Cu2+ [cytosol_0] + ADP [cytosol_0] + H+ [cytosol_0] + Phosphate [cytosol_0]
   Genes: kb|g.392.peg.5357 or kb|g.392.peg.6244

165. Copper export via ATPase, EC 3.6.3.-, 3.6.3.4, 3.A.3.-.-
   H2O [cytosol_0] + Cu2+ [cytosol_0] + ATP [cytosol_0] => ADP [cytosol_0] + H+ [cytosol_0] + Cu2+ [extracellular_0] + Phosphate [cytosol_0]
   Genes: kb|g.392.peg.5357 or kb|g.392.peg.6244

Subsystem: Transport